# Metabolic pathways - Yersinia pestis Antiqua (biovar Antiqua) (part 8 of 9)
KEGG pathway ypa01100
Organism: Yersinia pestis Antiqua (biovar Antiqua) (Prokaryotes > Bacteria > Enterobacteria > Yersinia)
Projected from a reference pathway through KEGG orthologs, so not all of it need apply to this organism.

Further reactions
L-Arabinose <=> L-Ribulose (R01761, EC 5.3.1.4). Catalysed by L-arabinose isomerase: YPA_1613.
O-Succinyl-L-homoserine <=> 2-Oxobutanoate. O-Succinyl-L-homoserine + H2O <=> 2-Oxobutanoate + Succinate + Ammonia (R00999, EC 2.5.1.48). Catalysed by cystathionine gamma-synthase: YPA_0263.
O-Succinyl-L-homoserine <=> L-Homocysteine. O-Succinyl-L-homoserine + Hydrogen sulfide <=> L-Homocysteine + Succinate (R01288, EC 2.5.1.48). Catalysed by cystathionine gamma-synthase: YPA_0263.
3-Hydroxyanthranilate <=> Cinnavalininate. 2 3-Hydroxyanthranilate + 4 Oxygen <=> Cinnavalininate + 2 Superoxide + 2 Hydrogen peroxide + 2 H+ (R02670, EC 1.11.1.21, 1.11.1.6). Catalysed by catalase: YPA_0921; catalase-peroxidase: YPA_2825.
Nicotinate D-ribonucleotide <=> Nicotinate. Nicotinate D-ribonucleotide + Diphosphate + ADP + Orthophosphate <=> Nicotinate + 5-Phospho-alpha-D-ribose 1-diphosphate + ATP + H2O + H+ (R01724, EC 6.3.4.21). Catalysed by nicotinate phosphoribosyltransferase: YPA_0708.
Nicotinate <=> Nicotinamide. Nicotinamide + H2O <=> Nicotinate + Ammonia (R01268, EC 3.5.1.19). Catalysed by nicotinamidase/pyrazinamidase: YPA_1517.
Nicotinate D-ribonucleotide <=> Deamino-NAD+. Deamino-NAD+ + H2O <=> AMP + Nicotinate D-ribonucleotide (R03004, EC 3.6.1.22, 3.6.1.9). Catalysed by NAD+ diphosphatase: YPA_3609; nucleoside triphosphate diphosphatase: YPA_2876.
Nicotinate D-ribonucleotide <=> Nicotinate D-ribonucleoside. Nicotinate D-ribonucleotide + H2O <=> Nicotinate D-ribonucleoside + Orthophosphate (R03346, EC 3.1.3.5). Catalysed by 5'-nucleotidase: YPA_2473; 5'/3'-nucleotidase: YPA_2785; 5'-nucleotidase / UDP-sugar diphosphatase: YPA_2586, YPA_2587.
Nicotinate D-ribonucleoside <=> Nicotinate. Nicotinate D-ribonucleoside + Orthophosphate <=> Nicotinate + alpha-D-Ribose 1-phosphate + H+ (R02295, EC 2.4.2.1). Catalysed by purine-nucleoside phosphorylase: YPA_1079; purine-nucleoside phosphorylase: YPA_3844.
NAD+ <=> NADP+. ATP + NAD+ <=> ADP + NADP+ (R00104, EC 2.7.1.23). Catalysed by NAD+ kinase: YPA_0584.
NAD+ <=> NADP+. NADPH + NAD+ <=> NADP+ + NADH (R00112, EC 1.6.1.1). Catalysed by NAD(P) transhydrogenase: YPA_0108.
NAD+ <=> Nicotinamide. NAD+ + Histone N6-acetyl-L-lysine + H2O <=> Nicotinamide + Histone-L-lysine + O-Acetyl-ADP-ribose + H+ (R10633, EC 2.3.1.286). Catalysed by NAD-dependent protein deacetylase/lipoamidase: YPA_1894.
NAD+ <=> Nicotinamide. NAD+ + Protein N6-acetyl-L-lysine + H2O <=> Nicotinamide + Protein lysine + O-Acetyl-ADP-ribose + H+ (R10634, EC 2.3.1.286). Catalysed by NAD-dependent protein deacetylase/lipoamidase: YPA_1894.
NAD+ <=> NADP+. NADPH + NAD+ + H+ <=> NADP+ + NADH + H+ (R13176, EC 7.1.1.1). Catalysed by proton-translocating NAD(P)+ transhydrogenase subunit alpha: YPA_1652; proton-translocating NAD(P)+ transhydrogenase subunit beta: YPA_1651.
dGDP <=> dGTP. dGTP + Pyruvate <=> dGDP + Phosphoenolpyruvate (R01858, EC 2.7.1.40). Catalysed by pyruvate kinase: YPA_1447, YPA_1738.
dGDP <=> dGMP. ATP + dGMP <=> ADP + dGDP (R02090, EC 2.7.4.8). Catalysed by guanylate kinase: YPA_3502.
dCDP <=> dCMP. ATP + dCMP <=> ADP + dCDP (R01665, EC 2.7.4.25). Catalysed by CMP/dCMP kinase: YPA_0682.
L-Alanine <=> D-Alanine (R00401, EC 5.1.1.1). Catalysed by alanine racemase: YPA_3964.
Formate <=> CO2. Formate + NAD+ <=> H+ + CO2 + NADH (R00519, EC 1.17.1.9). Catalysed by formate dehydrogenase major subunit: YPA_3026, YPA_3027; formate dehydrogenase iron-sulfur subunit: YPA_3028; formate dehydrogenase subunit gamma: YPA_3029.
L-Arginine <=> D-Arginine (R00567, EC 5.1.1.10). Catalysed by amino-acid racemase: YPA_2085; amino-acid racemase: YPA_1835.
Indole <=> L-Tryptophan. L-Serine + Indole <=> L-Tryptophan + H2O (R00674, EC 4.2.1.20). Catalysed by tryptophan synthase alpha chain: YPA_1563; tryptophan synthase beta chain: YPA_1564.
Pyridoxal phosphate <=> Pyridoxamine phosphate. Pyridoxamine phosphate + H2O + Oxygen <=> Pyridoxal phosphate + Ammonia + Hydrogen peroxide (R00277, EC 1.4.3.5). Catalysed by pyridoxamine 5'-phosphate oxidase: YPA_1716.
Pyridoxamine phosphate <=> Pyridoxamine. ATP + Pyridoxamine <=> ADP + Pyridoxamine phosphate (R02493, EC 2.7.1.35). Catalysed by pyridoxine kinase: YPA_1714.
D-Gluconic acid <=> 6-Phospho-D-gluconate. ATP + D-Gluconic acid <=> ADP + 6-Phospho-D-gluconate (R01737, EC 2.7.1.12). Catalysed by gluconokinase: YPA_2032, YPA_3782.
2-Dehydro-3-deoxy-D-gluconate <=> (4S)-4,6-Dihydroxy-2,5-dioxohexanoate. 2-Dehydro-3-deoxy-D-gluconate + NAD+ <=> (4S)-4,6-Dihydroxy-2,5-dioxohexanoate + NADH + H+ (R01542, EC 1.1.1.127). Catalysed by 2-dehydro-3-deoxy-D-gluconate 5-dehydrogenase: YPA_0431, YPA_1794.
O-Phospho-L-serine <=> L-Cysteine. O-Phospho-L-serine + Hydrogen sulfide <=> L-Cysteine + Orthophosphate (R07274, EC 2.5.1.47). Catalysed by cysteine synthase: YPA_2182, YPA_4106.
Thiamine <=> Thiamin monophosphate. ATP + Thiamine <=> ADP + Thiamin monophosphate (R02134, EC 2.7.1.89). Catalysed by thiamine kinase: YPA_1908.
Thymine <=> Thymidine. Thymidine + Orthophosphate <=> Thymine + 2-Deoxy-D-ribose 1-phosphate (R01570, EC 2.4.2.2, 2.4.2.4). Catalysed by thymidine phosphorylase: YPA_3846, YPA_3847; purine/pyrimidine-nucleoside phosphorylase: YPA_2706.
Thymidine <=> dTMP. ATP + Thymidine <=> ADP + dTMP (R01567, EC 2.7.1.21). Catalysed by thymidine kinase: YPA_1534.
dTTP <=> dTMP. dTTP + H2O <=> dTMP + Diphosphate (R11323, EC 3.6.1.9, 3.6.1.-). Catalysed by nucleoside triphosphate diphosphatase: YPA_2876; nucleoside triphosphate pyrophosphatase: YPA_3681.
dTMP <=> Thymine. dTMP + H2O <=> Thymine + 2-Deoxy-D-ribose 1-phosphate (R12956, EC 3.2.2.10). Catalysed by pyrimidine/purine-5'-nucleotide nucleosidase: YPA_0507.
Thymidine <=> dTMP. dTMP + H2O <=> Thymidine + Orthophosphate (R01569, EC 3.1.3.5, 3.1.3.89, 3.1.3.-). Catalysed by 5'-nucleotidase: YPA_2473; 5'/3'-nucleotidase: YPA_2785; 5'-deoxynucleotidase: YPA_2050; pyrimidine 5'-nucleotidase: YPA_1644; 5'-nucleotidase / UDP-sugar diphosphatase: YPA_2586, YPA_2587.
7,8-Diaminononanoate <=> 8-Amino-7-(carboxyamino)nonanoate. 7,8-Diaminononanoate + CO2 <=> 8-Amino-7-(carboxyamino)nonanoate (R12933, EC 6.3.3.3). Catalysed by dethiobiotin synthetase: YPA_1061, YPA_1629.
3-Hydroxypimeloyl-CoA <=> 3-Oxopimeloyl-CoA. 3-Hydroxypimeloyl-CoA + NAD+ <=> 3-Oxopimeloyl-CoA + NADH + H+ (R05305, EC 1.1.1.35). Catalysed by 3-hydroxyacyl-CoA dehydrogenase / enoyl-CoA hydratase / 3-hydroxybutyryl-CoA epimerase: YPA_2097; 3-hydroxyacyl-CoA dehydrogenase / enoyl-CoA hydratase / 3-hydroxybutyryl-CoA epimerase / enoyl-CoA isomerase: YPA_3436.
3-Oxopimeloyl-CoA <=> Glutaryl-CoA. 3-Oxopimeloyl-CoA + CoA <=> Glutaryl-CoA + Acetyl-CoA (R05586, EC 2.3.1.16). Catalysed by acetyl-CoA acyltransferase: YPA_2098, YPA_3437.
Biotin <=> Biotinyl-5'-AMP. ATP + Biotin <=> Diphosphate + Biotinyl-5'-AMP (R01074, EC 6.3.4.15). Catalysed by BirA family transcriptional regulator, biotin operon repressor / biotin---[acetyl-CoA-carboxylase] ligase: YPA_3428.
Biotinyl-5'-AMP <=> Holo-[carboxylase]. Biotinyl-5'-AMP + Apo-[carboxylase] <=> AMP + Holo-[carboxylase] (R05145, EC 6.3.4.15). Catalysed by BirA family transcriptional regulator, biotin operon repressor / biotin---[acetyl-CoA-carboxylase] ligase: YPA_3428.
Allantoate <=> (S)-Ureidoglycine. Allantoate + H2O <=> (S)-Ureidoglycine + Ammonia + CO2 (R02423, EC 3.5.3.9). Catalysed by allantoate deiminase: YPA_2740.
Urea <=> HCO3-. Urea + 2 H2O <=> HCO3- + 2 Ammonia (R13420, EC 3.5.1.5). Catalysed by urease subunit alpha: YPA_2394; urease subunit beta: YPA_2393; urease subunit gamma: YPA_2392.
HCO3- <=> CO2. HCO3- + H+ <=> CO2 + H2O (R10092, EC 4.2.1.1). Catalysed by carbonic anhydrase: YPA_0450, YPA_2909.
(S)-Ureidoglycine <=> Glycine. (S)-Ureidoglycine + Glyoxylate <=> Glycine + Oxalureate (R10908, EC 2.6.1.112). Catalysed by (S)-ureidoglycine---glyoxylate transaminase: YPA_2744.
Starch <=> Dextrin. Starch <=> Dextrin + Maltose (R02112, EC 3.2.1.1). Catalysed by alpha-amylase: YPA_3005.
Maltodextrin <=> Maltose. Maltodextrin + H2O <=> Maltose (R11262, EC 3.2.1.1). Catalysed by alpha-amylase: YPA_3005.
Maltose <=> D-Glucose. Maltose + H2O <=> 2 D-Glucose (R00028, EC 3.2.1.20). Catalysed by alpha-glucosidase: YPA_0422, YPA_2693.
Maltose <=> D-Glucose. Amylose + n D-Glucose <=> n Maltose (R05196, EC 2.4.1.25). Catalysed by 4-alpha-glucanotransferase: YPA_3343.
Tetrahydrobiopterin <=> 7,8-Dihydrobiopterin. Tetrahydrobiopterin + NADP+ <=> 7,8-Dihydrobiopterin + NADPH + H+ (R11765, EC 1.5.1.3). Catalysed by dihydrofolate reductase: YPA_4079.
O-Acetyl-L-serine <=> S-Sulfo-L-cysteine. O-Acetyl-L-serine + Thiosulfate <=> S-Sulfo-L-cysteine + Acetate (R03132, EC 2.5.1.144). Catalysed by S-sulfo-L-cysteine synthase (O-acetyl-L-serine-dependent): YPA_2200.
Naringenin <=> Naringenin 7-O-beta-D-glucoside. Naringenin 7-O-beta-D-glucoside + H2O <=> Naringenin + beta-D-Glucose (R13081, EC 3.2.1.21). Catalysed by beta-glucosidase: YPA_2548, YPA_3174.
N-Acetylneuraminate <=> N-Acetyl-D-mannosamine. N-Acetylneuraminate <=> N-Acetyl-D-mannosamine + Pyruvate (R01811, EC 4.1.3.3). Catalysed by N-acetylneuraminate lyase: YPA_2212.
L-2,4-Diaminobutanoate <=> 1,3-Diaminopropane. L-2,4-Diaminobutanoate <=> 1,3-Diaminopropane + CO2 (R07650, EC 4.1.1.86). Catalysed by L-2,4-diaminobutyrate decarboxylase: YPA_0823.
(S)-4-Hydroxymandelonitrile <=> Dhurrin. Dhurrin + H2O <=> (S)-4-Hydroxymandelonitrile + beta-D-Glucose (R10035, EC 3.2.1.21). Catalysed by beta-glucosidase: YPA_2548, YPA_3174.
Galactosylceramide <=> Sulfatide. Sulfatide + H2O <=> Galactosylceramide + Sulfate (R04856, EC 3.1.6.1). Catalysed by arylsulfatase: YPA_0428.
Reduced FMN <=> FMN. Reduced FMN + NADP+ <=> FMN + NADPH + H+ (R05706, EC 1.5.1.38). Catalysed by FMN reductase: YPA_3636.
Reduced FMN <=> Prenylated FMNH2. Dimethylallyl phosphate + Reduced FMN <=> Prenylated FMNH2 + Orthophosphate (R11225, EC 2.5.1.129). Catalysed by flavin prenyltransferase: YPA_2071.
2-Hydroxyhepta-2,4-dienedioate <=> 2,4-Dihydroxyhept-2-enedioate. 2-Hydroxyhepta-2,4-dienedioate + H2O <=> 2,4-Dihydroxyhept-2-enedioate (R06897, EC 4.2.1.-). Catalysed by 2-oxo-hept-3-ene-1,7-dioate hydratase: YPA_1138.
2-Oxohept-3-enedioate <=> 2,4-Dihydroxyhept-2-enedioate. 2-Oxohept-3-enedioate + H2O <=> 2,4-Dihydroxyhept-2-enedioate (R04132, EC 4.2.1.-). Catalysed by 2-oxo-hept-3-ene-1,7-dioate hydratase: YPA_1138.
L-Ribulose 5-phosphate <=> L-Ribulose. ATP + L-Ribulose <=> ADP + L-Ribulose 5-phosphate (R02439, EC 2.7.1.16). Catalysed by L-ribulokinase: YPA_1614.
S-(Hydroxymethyl)glutathione <=> S-Formylglutathione. S-(Hydroxymethyl)glutathione + NAD+ <=> S-Formylglutathione + NADH + H+ (R06983, EC 1.1.1.284). Catalysed by S-(hydroxymethyl)glutathione dehydrogenase / alcohol dehydrogenase: YPA_0797.
S-Formylglutathione <=> Formate. S-Formylglutathione + H2O <=> Formate + Glutathione (R00527, EC 3.1.2.12). Catalysed by S-formylglutathione hydrolase: YPA_0796.
5,6,7,8-Tetrahydromethanopterin + Formaldehyde <=> 5,10-Methylenetetrahydromethanopterin. 5,6,7,8-Tetrahydromethanopterin + Formaldehyde <=> 5,10-Methylenetetrahydromethanopterin + H2O (R08058, EC 4.2.1.147). Catalysed by 5,6,7,8-tetrahydromethanopterin hydro-lyase: YPA_1958.
Molybdoenzyme molybdenum cofactor <=> Guanylyl molybdenum cofactor. Molybdoenzyme molybdenum cofactor + GTP <=> Guanylyl molybdenum cofactor + Diphosphate (R11581, EC 2.7.7.77). Catalysed by molybdenum cofactor guanylyltransferase: YPA_3529.
5-Oxoproline <=> L-Glutamate. ATP + 5-Oxoproline + 2 H2O <=> ADP + Orthophosphate + L-Glutamate (R00251, EC 3.5.2.9). Catalysed by 5-oxoprolinase (ATP-hydrolysing) subunit A: YPA_2432; 5-oxoprolinase (ATP-hydrolysing) subunit B: YPA_2429; 5-oxoprolinase (ATP-hydrolysing) subunit C: YPA_2431.
Propanoate <=> Propanoyl-CoA. ATP + Propanoate + CoA <=> AMP + Diphosphate + Propanoyl-CoA (R00925, EC 6.2.1.1). Catalysed by acetyl-CoA synthetase: YPA_4031.
Propanoate <=> Propanoyl phosphate. ATP + Propanoate <=> ADP + Propanoyl phosphate (R01353, EC 2.7.2.1). Catalysed by acetate kinase: YPA_2055.
D-Galactosamine 6-phosphate <=> D-Tagatose 6-phosphate. D-Galactosamine 6-phosphate + H2O <=> D-Tagatose 6-phosphate + Ammonia (R08365, EC 3.5.99.-). Catalysed by D-galactosamine 6-phosphate deaminase/isomerase: YPA_0437.
D-Tagatose 6-phosphate <=> D-Tagatose 1,6-bisphosphate. D-Tagatose 6-phosphate + ATP <=> D-Tagatose 1,6-bisphosphate + ADP (R03236, EC 2.7.1.11). Catalysed by 6-phosphofructokinase 1: YPA_3463.
D-Tagatose 1,6-bisphosphate <=> D-Glyceraldehyde 3-phosphate. D-Tagatose 1,6-bisphosphate <=> Glycerone phosphate + D-Glyceraldehyde 3-phosphate (R01069, EC 4.1.2.40). Catalysed by tagatose 1,6-diphosphate aldolase GatY/KbaY: YPA_0426; D-tagatose-1,6-bisphosphate aldolase subunit GatZ/KbaZ: YPA_0438.
D-Tagatose 6-phosphate <=> D-Tagatose 1,6-bisphosphate. CTP + D-Tagatose 6-phosphate <=> CDP + D-Tagatose 1,6-bisphosphate (R03237, EC 2.7.1.11). Catalysed by 6-phosphofructokinase 1: YPA_3463.
D-Tagatose 6-phosphate <=> D-Tagatose 1,6-bisphosphate. UTP + D-Tagatose 6-phosphate <=> UDP + D-Tagatose 1,6-bisphosphate (R03238, EC 2.7.1.11). Catalysed by 6-phosphofructokinase 1: YPA_3463.
D-Tagatose 6-phosphate <=> D-Tagatose 1,6-bisphosphate. ITP + D-Tagatose 6-phosphate <=> IDP + D-Tagatose 1,6-bisphosphate (R03239, EC 2.7.1.11). Catalysed by 6-phosphofructokinase 1: YPA_3463.
myo-Inositol 4-phosphate <=> myo-Inositol. myo-Inositol 4-phosphate + H2O <=> myo-Inositol + Orthophosphate (R01186, EC 3.1.3.25). Catalysed by myo-inositol-1(or 4)-monophosphatase: YPA_2340.
Glycerone <=> Glycerone phosphate. Phosphoenolpyruvate + Glycerone <=> Pyruvate + Glycerone phosphate (R01012, EC 2.7.1.121). Catalysed by phosphoenolpyruvate---glycerone phosphotransferase subunit DhaK: YPA_2794; phosphoenolpyruvate---glycerone phosphotransferase subunit DhaL: YPA_2795.
Agmatine <=> N-Carbamoylputrescine. Agmatine + H2O <=> N-Carbamoylputrescine + Ammonia (R01416, EC 3.5.3.12). Catalysed by agmatine deiminase: YPA_0326.
N-Carbamoylputrescine <=> Putrescine. N-Carbamoylputrescine + H2O <=> Putrescine + CO2 + Ammonia (R01152, EC 3.5.1.53). Catalysed by N-carbamoylputrescine amidase: YPA_0327.
Putrescine <=> N-Acetylputrescine. Acetyl-CoA + Putrescine <=> CoA + N-Acetylputrescine (R01154, EC 2.3.1.57). Catalysed by diamine N-acetyltransferase: YPA_2267.
3,4-Dihydroxymandelaldehyde <=> 3,4-Dihydroxyphenylethyleneglycol. 3,4-Dihydroxyphenylethyleneglycol + NAD+ <=> 3,4-Dihydroxymandelaldehyde + NADH + H+ (R04880, EC 1.1.1.1). Catalysed by S-(hydroxymethyl)glutathione dehydrogenase / alcohol dehydrogenase: YPA_0797; acetaldehyde dehydrogenase / alcohol dehydrogenase: YPA_1537.
Creatinine <=> N-Methylhydantoin. Creatinine + H2O <=> N-Methylhydantoin + Ammonia (R02922, EC 3.5.4.21). Catalysed by cytosine/creatinine deaminase: YPA_3307.
L-Glutamate 5-semialdehyde <=> L-Glutamate. L-Glutamate 5-semialdehyde + NAD+ + H2O <=> L-Glutamate + NADH + H+ (R00245, EC 1.2.1.88). Catalysed by RHH-type transcriptional regulator, proline utilization regulon repressor / proline dehydrogenase / delta 1-pyrroline-5-carboxylate dehydrogenase: YPA_1229.
3'-Phosphoadenylyl sulfate <=> Adenylyl sulfate. 3'-Phosphoadenylyl sulfate + H2O <=> Adenylyl sulfate + Orthophosphate (R00508, EC 3.1.3.7). Catalysed by 3'(2'), 5'-bisphosphate nucleotidase: YPA_0079.
Parapyruvate <=> Pyruvate. Parapyruvate <=> 2 Pyruvate (R00008, EC 4.1.3.17). Catalysed by 4-hydroxy-4-methyl-2-oxoglutarate aldolase: YPA_3459.
Galactitol <=> D-Tagatose. Galactitol + NAD+ <=> D-Tagatose + NADH + H+ (R02928, EC 1.1.1.16). Catalysed by galactitol 2-dehydrogenase / sorbitol dehydrogenase: YPA_1003.
D-Galactose <=> D-Tagatose (R13545, EC 5.3.1.4). Catalysed by L-arabinose isomerase: YPA_1613.
Lactose <=> alpha-D-Glucose + D-Galactose. Lactose + H2O <=> alpha-D-Glucose + D-Galactose (R01678, EC 3.2.1.23). Catalysed by beta-galactosidase: YPA_1868.
Raffinose <=> Sucrose. Raffinose + H2O <=> D-Galactose + Sucrose (R01103, EC 3.2.1.22). Catalysed by alpha-galactosidase: YPA_0878.
Melibiose <=> D-Glucose. Melibiose + H2O <=> D-Galactose + D-Glucose (R01101, EC 3.2.1.22). Catalysed by alpha-galactosidase: YPA_0878.
D-Gal alpha 1->6D-Gal alpha 1->6D-Glucose <=> D-Galactose. D-Gal alpha 1->6D-Gal alpha 1->6D-Glucose + H2O <=> D-Galactose + Melibiose (R05549, EC 3.2.1.22). Catalysed by alpha-galactosidase: YPA_0878.
Raffinose <=> Stachyose. Stachyose + H2O <=> Raffinose + D-Galactose (R03634, EC 3.2.1.22). Catalysed by alpha-galactosidase: YPA_0878.
sn-Glycerol 3-phosphate <=> Glycerone phosphate. sn-Glycerol 3-phosphate + NAD+ <=> Glycerone phosphate + NADH + H+ (R00842, EC 1.1.1.94). Catalysed by glycerol-3-phosphate dehydrogenase (NAD(P)+): YPA_3474.
sn-Glycerol 3-phosphate <=> Glycerone phosphate. sn-Glycerol 3-phosphate + NADP+ <=> Glycerone phosphate + NADPH + H+ (R00844, EC 1.1.1.94). Catalysed by glycerol-3-phosphate dehydrogenase (NAD(P)+): YPA_3474.
sn-Glycerol 3-phosphate <=> Glycerol. ATP + Glycerol <=> ADP + sn-Glycerol 3-phosphate (R00847, EC 2.7.1.30). Catalysed by glycerol kinase: YPA_2832, YPA_3451.
sn-Glycerol 3-phosphate <=> Glycerone phosphate. sn-Glycerol 3-phosphate + FAD <=> Glycerone phosphate + FADH2 (R00848, EC 1.1.5.3). Catalysed by glycerol-3-phosphate dehydrogenase: YPA_0196, YPA_3766; glycerol-3-phosphate dehydrogenase subunit B: YPA_0197; glycerol-3-phosphate dehydrogenase subunit C: YPA_0198.
sn-Glycerol 3-phosphate <=> 1-Acyl-sn-glycerol 3-phosphate. Acyl phosphate + sn-Glycerol 3-phosphate <=> 1-Acyl-sn-glycerol 3-phosphate + Orthophosphate (R12241, EC 2.3.1.275). Catalysed by acyl phosphate:glycerol-3-phosphate acyltransferase: YPA_3143.
1-Organyl-2-lyso-sn-glycero-3-phosphocholine <=> 1-Radyl-2-acyl-sn-glycero-3-phosphocholine. 1-Radyl-2-acyl-sn-glycero-3-phosphocholine + H2O <=> 1-Organyl-2-lyso-sn-glycero-3-phosphocholine + Carboxylate (R07387, EC 3.1.1.4). Catalysed by phospholipase A1/A2: YPA_0188.
1,2-Diacyl-sn-glycerol <=> Phosphatidate. ATP + 1,2-Diacyl-sn-glycerol <=> ADP + Phosphatidate (R02240, EC 2.7.1.107). Catalysed by diacylglycerol kinase (ATP): YPA_3971.
N-Acetyl-D-glucosamine 6-phosphate <=> D-Glucosamine 6-phosphate. N-Acetyl-D-glucosamine 6-phosphate + H2O <=> D-Glucosamine 6-phosphate + Acetate (R02059, EC 3.5.1.25). Catalysed by N-acetylglucosamine-6-phosphate deacetylase: YPA_2471.
N-Acetyl-D-glucosamine 6-phosphate <=> N-Acetyl-D-mannosamine 6-phosphate (R02087, EC 5.1.3.9). Catalysed by N-acylglucosamine-6-phosphate 2-epimerase: YPA_2211.
N-Acetyl-D-glucosamine 6-phosphate <=> N-Acetylmuramic acid 6-phosphate. (R)-Lactate + N-Acetyl-D-glucosamine 6-phosphate <=> N-Acetylmuramic acid 6-phosphate + H2O (R08555, EC 4.2.1.126). Catalysed by N-acetylmuramic acid 6-phosphate etherase: YPA_2364.
Phytic acid <=> Inositol 1,2,3,5,6-pentakisphosphate. Phytic acid + H2O <=> Inositol 1,2,3,5,6-pentakisphosphate + Orthophosphate (R03372, EC 3.1.3.26). Catalysed by 4-phytase / acid phosphatase: YPA_1875.
Lactosylceramide <=> Globotriaosylceramide. H2O + Globotriaosylceramide <=> D-Galactose + Lactosylceramide (R05961, EC 3.2.1.22). Catalysed by alpha-galactosidase: YPA_0878.
Globotriaosylceramide <=> Globoside. H2O + Globoside <=> N-Acetyl-D-galactosamine + Globotriaosylceramide (R05963, EC 3.2.1.52). Catalysed by hexosaminidase: YPA_2464.
GM3 <=> GM2. GM2 + H2O <=> GM3 + N-Acetyl-D-galactosamine (R06004, EC 3.2.1.52). Catalysed by hexosaminidase: YPA_2464.
Pectate <=> 4-(4-Deoxy-alpha-D-gluc-4-enuronosyl)-D-galacturonate. Pectate <=> 4-(4-Deoxy-alpha-D-gluc-4-enuronosyl)-D-galacturonate + Pectate (R02361, EC 4.2.2.2, 4.2.2.9). Catalysed by pectate lyase: YPA_3822; pectate disaccharide-lyase: YPA_1798.
4-(4-Deoxy-alpha-D-gluc-4-enuronosyl)-D-galacturonate <=> 5-Dehydro-4-deoxy-D-glucuronate. 4-(4-Deoxy-alpha-D-gluc-4-enuronosyl)-D-galacturonate <=> 2 5-Dehydro-4-deoxy-D-glucuronate (R04382, EC 4.2.2.6). Catalysed by oligogalacturonide lyase: YPA_1808.
5-Dehydro-4-deoxy-D-glucuronate <=> (4S)-4,6-Dihydroxy-2,5-dioxohexanoate (R04383, EC 5.3.1.17). Catalysed by 4-deoxy-L-threo-5-hexosulose-uronate ketol-isomerase: YPA_1793.
Digalacturonate <=> 4-Deoxy-L-threo-hex-4-enopyranuronate. Digalacturonate <=> 4-Deoxy-L-threo-hex-4-enopyranuronate + D-Galacturonate (R13198, EC 4.2.2.6). Catalysed by oligogalacturonide lyase: YPA_1808.
4-Deoxy-L-threo-hex-4-enopyranuronate <=> 5-Dehydro-4-deoxy-D-glucuronate (R13196, EC 4.2.99.25). Catalysed by unsaturated pyranuronate lyase: YPA_1792.
CDP-diacylglycerol <=> Phosphatidylglycerophosphate. CDP-diacylglycerol + sn-Glycerol 3-phosphate <=> CMP + Phosphatidylglycerophosphate (R01801, EC 2.7.8.5). Catalysed by CDP-diacylglycerol---glycerol-3-phosphate 3-phosphatidyltransferase: YPA_1245.
Phosphatidylglycerophosphate <=> Phosphatidylglycerol. Phosphatidylglycerophosphate + H2O <=> Phosphatidylglycerol + Orthophosphate (R02029, EC 3.1.3.27). Catalysed by phosphatidylglycerophosphatase A: YPA_2673; phosphatidylglycerophosphatase B: YPA_1583.
Cardiolipin <=> Phosphatidylglycerol. 2 Phosphatidylglycerol <=> Cardiolipin + Glycerol (R07390, EC 2.7.8.-). Catalysed by cardiolipin synthase A/B: YPA_1546.
D-Glucose 6-phosphate <=> D-Glucose. ATP + D-Glucose <=> ADP + D-Glucose 6-phosphate (R00299, EC 2.7.1.2). Catalysed by glucokinase: YPA_2166.
D-Glucose 6-phosphate <=> D-Fructose 6-phosphate (R00771, EC 5.3.1.9). Catalysed by glucose-6-phosphate isomerase: YPA_0026.
Lactosylceramide <=> Glucosylceramide. Lactosylceramide + H2O <=> Glucosylceramide + D-Galactose (R03355, EC 3.2.1.23). Catalysed by beta-galactosidase: YPA_1868.
Lactosylceramide sulfate <=> Gangliotriaosylceramide-II3 sulfate. Gangliotriaosylceramide-II3 sulfate + H2O <=> Lactosylceramide sulfate + N-Acetyl-D-galactosamine (R12963, EC 3.2.1.52). Catalysed by hexosaminidase: YPA_2464.
Glutathione <=> Cys-Gly. Glutathione + H2O <=> Cys-Gly + L-Glutamate (R00494, EC 3.4.19.13). Catalysed by gamma-glutamyltranspeptidase / glutathione hydrolase: YPA_2690, YPA_2691.
Cys-Gly <=> Glycine + L-Cysteine. Cys-Gly + H2O <=> L-Cysteine + Glycine (R00899, EC 3.4.11.1, 3.4.11.2, 3.4.11.23, 3.4.13.-). Catalysed by leucyl aminopeptidase: YPA_2942; aminopeptidase N: YPA_0709; dipeptidase D: YPA_2720; PepB aminopeptidase: YPA_2330.
Glutathione <=> (5-L-Glutamyl)-L-amino acid. Glutathione + L-Amino acid <=> Cys-Gly + (5-L-Glutamyl)-L-amino acid (R01262, EC 2.3.2.2). Catalysed by gamma-glutamyltranspeptidase / glutathione hydrolase: YPA_2690, YPA_2691.
Glutathione <=> R-S-Glutathione. RX + Glutathione <=> Halide + R-S-Glutathione (R03522, EC 2.5.1.18). Catalysed by glutathione S-transferase: YPA_1031, YPA_1713.
R-S-Glutathione <=> R-S-Cysteinylglycine. R-S-Glutathione + H2O <=> R-S-Cysteinylglycine + L-Glutamate (R03916, EC 2.3.2.2). Catalysed by gamma-glutamyltranspeptidase / glutathione hydrolase: YPA_2690, YPA_2691.
R-S-Cysteinylglycine <=> S-Substituted L-cysteine. R-S-Cysteinylglycine + H2O <=> S-Substituted L-cysteine + Glycine (R04951, EC 3.4.11.1, 3.4.11.2, 3.4.11.23, 3.4.13.-). Catalysed by leucyl aminopeptidase: YPA_2942; aminopeptidase N: YPA_0709; dipeptidase D: YPA_2720; PepB aminopeptidase: YPA_2330.
Glutathione disulfide <=> Glutathione. 2 Glutathione + NADP+ <=> Glutathione disulfide + NADPH + H+ (R00115, EC 1.8.1.7). Catalysed by glutathione reductase (NADPH): YPA_3805.
Glutathione disulfide <=> Glutathione. Hydrogen peroxide + 2 Glutathione <=> Glutathione disulfide + 2 H2O (R00274, EC 1.11.1.9). Catalysed by glutathione peroxidase: YPA_1768.
Glutathione disulfide <=> Glutathione. 2 Glutathione + ROOH <=> Glutathione disulfide + H2O + ROH (R12578, EC 1.11.1.27). Catalysed by glutathione-dependent peroxiredoxin: YPA_0106.
Peptide <=> L-Proline. Peptide + H2O <=> L-Proline + Peptide (R00135, EC 3.4.11.5). Catalysed by proline iminopeptidase: YPA_1156.
Pyridoxal <=> Pyridoxal phosphate. Pyridoxal phosphate + H2O <=> Pyridoxal + Orthophosphate (R00173, EC 3.1.3.74). Catalysed by pyridoxal phosphatase: YPA_1055; sugar-phosphatase / pyridoxal phosphatase: YPA_0193.
(R)-Malate <=> Pyruvate. (R)-Malate + NAD+ <=> Pyruvate + CO2 + NADH + H+ (R00215, EC 1.1.1.83). Catalysed by tartrate dehydrogenase/decarboxylase / D-malate dehydrogenase: YPA_1991.
4-Carboxy-4-hydroxy-2-oxoadipate <=> Oxaloacetate. 4-Carboxy-4-hydroxy-2-oxoadipate <=> Oxaloacetate + Pyruvate (R00350, EC 4.1.3.17). Catalysed by 4-hydroxy-4-methyl-2-oxoglutarate aldolase: YPA_3459.
4-Hydroxy-2-oxoglutarate <=> Glyoxylate. 4-Hydroxy-2-oxoglutarate <=> Pyruvate + Glyoxylate (R00470, EC 4.1.3.42). Catalysed by 2-dehydro-3-deoxyphosphogluconate aldolase / (4S)-4-hydroxy-2-oxoglutarate aldolase: YPA_1450.
L-Asparagine <=> L-Aspartate. ATP + L-Aspartate + Ammonia <=> AMP + Diphosphate + L-Asparagine (R00483, EC 6.3.1.1). Catalysed by aspartate--ammonia ligase: YPA_0003.
L-Asparagine <=> L-Aspartate. L-Asparagine + H2O <=> L-Aspartate + Ammonia (R00485, EC 3.5.1.1). Catalysed by L-asparaginase: YPA_0677, YPA_1518.
L-Asparagine <=> L-Aspartate. ATP + L-Aspartate + L-Glutamine + H2O <=> AMP + Diphosphate + L-Asparagine + L-Glutamate (R00578, EC 6.3.5.4). Catalysed by asparagine synthase (glutamine-hydrolysing): YPA_2474.
ITP <=> IDP. ITP + H2O <=> IDP + Orthophosphate (R00719, EC 3.6.1.73). Catalysed by inosine/xanthosine triphosphatase: YPA_4045.
ITP <=> IMP. ITP + H2O <=> IMP + Diphosphate (R00720, EC 3.6.1.66). Catalysed by XTP/dITP diphosphohydrolase: YPA_0320; nucleoside triphosphate diphosphatase: YPA_2876.
ITP <=> IDP. ATP + IDP <=> ADP + ITP (R00722, EC 2.7.4.6). Catalysed by nucleoside-diphosphate kinase: YPA_2323.
Ethanol <=> Acetaldehyde. Ethanol + NAD+ <=> Acetaldehyde + NADH + H+ (R00754, EC 1.1.1.1). Catalysed by S-(hydroxymethyl)glutathione dehydrogenase / alcohol dehydrogenase: YPA_0797; acetaldehyde dehydrogenase / alcohol dehydrogenase: YPA_1537.
Mannitol <=> D-Fructose. Mannitol + NAD+ <=> D-Fructose + NADH + H+ (R00868, EC 1.1.1.11). Catalysed by D-arabinitol 4-dehydrogenase: YPA_1674.
D-Sorbitol <=> D-Fructose. D-Sorbitol + NAD+ <=> D-Fructose + NADH + H+ (R00875, EC 1.1.1.14, 1.1.1.-). Catalysed by L-iditol 2-dehydrogenase: YPA_1997; galactitol 2-dehydrogenase / sorbitol dehydrogenase: YPA_1003.
D-Ribose <=> D-Ribose 5-phosphate. ATP + D-Ribose <=> ADP + D-Ribose 5-phosphate (R01051, EC 2.7.1.15). Catalysed by ribokinase: YPA_0011, YPA_3634.
ADP-ribose <=> D-Ribose 5-phosphate. ADP-ribose + H2O <=> AMP + D-Ribose 5-phosphate (R01054, EC 3.6.1.13, 3.6.1.-). Catalysed by ADP-ribose diphosphatase: YPA_3128; ADP compounds hydrolase: YPA_3326.
Butanal <=> Butanoyl-CoA. Butanal + CoA + NAD+ <=> Butanoyl-CoA + NADH + H+ (R01172, EC 1.2.1.10). Catalysed by acetaldehyde dehydrogenase / alcohol dehydrogenase: YPA_1537.
5-Methylcytosine <=> Thymine. 5-Methylcytosine + H2O <=> Thymine + Ammonia (R01411, EC 3.5.4.1). Catalysed by cytosine/creatinine deaminase: YPA_3307.
D-Xylose <=> D-Xylulose (R01432, EC 5.3.1.5). Catalysed by xylose isomerase: YPA_4128.
Cob(I)alamin <=> Cobamide coenzyme. ATP + Cob(I)alamin <=> Triphosphate + Cobamide coenzyme (R01492, EC 2.5.1.17). Catalysed by cob(I)alamin adenosyltransferase: YPA_1572.
Deoxycytidine <=> dCMP. dCMP + H2O <=> Deoxycytidine + Orthophosphate (R01664, EC 3.1.3.5, 3.1.3.89, 3.1.3.-). Catalysed by 5'-nucleotidase: YPA_2473; 5'/3'-nucleotidase: YPA_2785; 5'-deoxynucleotidase: YPA_2050; pyrimidine 5'-nucleotidase: YPA_1644; 5'-nucleotidase / UDP-sugar diphosphatase: YPA_2586, YPA_2587.
Pyridoxal <=> Pyridoxamine. Pyridoxamine + H2O + Oxygen <=> Pyridoxal + Ammonia + Hydrogen peroxide (R01710, EC 1.4.3.5). Catalysed by pyridoxamine 5'-phosphate oxidase: YPA_1716.
Pyridoxal <=> Pyridoxine. Pyridoxine + Oxygen <=> Pyridoxal + Hydrogen peroxide (R01711, EC 1.4.3.5). Catalysed by pyridoxamine 5'-phosphate oxidase: YPA_1716.
